Amino sugar and nucleotide sugar metabolism - Bacillus sp. WR11
KEGG pathway bawr00520
Organism: Bacillus sp. WR11 (Prokaryotes > Bacteria > Bacilli > Bacillus)
The steps and any description are KEGG's general ones. This genome's genes are matched to them by orthology.
Only part of this genome's gene assignments is listed here.
Class: Metabolism > Glycan biosynthesis and metabolism

[UDP-GlcNAc biosynthesis, prokaryotes, Fru-6P => UDP-GlcNAc (module M00909, complete in this genome)]
1) D-Fructose 6-phosphate => D-Glucosamine 6-phosphate. Reaction R00768.
2) D-Glucosamine 6-phosphate <=> alpha-D-Glucosamine 1-phosphate. Reaction R02060.
3) alpha-D-Glucosamine 1-phosphate => N-Acetyl-alpha-D-glucosamine 1-phosphate. Acetyl-CoA + alpha-D-Glucosamine 1-phosphate <=> CoA + N-Acetyl-alpha-D-glucosamine 1-phosphate (R05332, EC 2.3.1.157). Catalysed by bifunctional UDP-N-acetylglucosamine pyrophosphorylase / glucosamine-1-phosphate N-acetyltransferase: glmU (D9C22_00310).
4) N-Acetyl-alpha-D-glucosamine 1-phosphate => UDP-N-acetyl-alpha-D-glucosamine. UTP + N-Acetyl-alpha-D-glucosamine 1-phosphate <=> Diphosphate + UDP-N-acetyl-alpha-D-glucosamine (R00416, EC 2.7.7.23). Catalysed by bifunctional UDP-N-acetylglucosamine pyrophosphorylase / glucosamine-1-phosphate N-acetyltransferase: glmU.

[Further reactions]
UDP-glucose <=> UDP-alpha-D-galactose (R00291, EC 5.1.3.2). Catalysed by UDP-glucose 4-epimerase: galE (D9C22_20890).
N-Acetyl-D-glucosamine 6-phosphate => D-Glucosamine 6-phosphate. N-Acetyl-D-glucosamine 6-phosphate + H2O <=> D-Glucosamine 6-phosphate + Acetate (R02059, EC 3.5.1.25). Catalysed by N-acetylglucosamine-6-phosphate deacetylase: nagA (D9C22_18790).
D-Glucosamine => D-Glucosamine 6-phosphate. Protein N(pi)-phospho-L-histidine + D-Glucosamine <=> Protein histidine + D-Glucosamine 6-phosphate (R02631, EC 2.7.1.-). Catalysed by D-glucosamine PTS system EIICBA component: D9C22_01380.
N-Acetylmuramic acid 6-phosphate <=> N-Acetyl-D-glucosamine 6-phosphate. (R)-Lactate + N-Acetyl-D-glucosamine 6-phosphate <=> N-Acetylmuramic acid 6-phosphate + H2O (R08555, EC 4.2.1.126). Catalysed by N-acetylmuramic acid 6-phosphate etherase: murQ (D9C22_01080).
D-Fructose => D-Fructose 6-phosphate. ATP + D-Fructose <=> ADP + D-Fructose 6-phosphate (R00760, EC 2.7.1.4). Catalysed by fructokinase: D9C22_03190.

[Modules complete in this genome]
UDP-GlcNAc biosynthesis, prokaryotes, Fru-6P => UDP-GlcNAc (M00909)
UDP-MurNAc biosynthesis, Fru-6P => UDP-MurNAc (M00995)
